One subsystem of sve_target_model_sco_complete (kaist-sbml/gem), a genome-scale metabolic model of an organism or community that the file does not name: 8 reactions and 10 genes.

- alpha-D-glucose <=> D-Fructose in the cytoplasm. alpha-D-Glucose aldose-ketose-isomerase, encoded by SVEN_RS31605 or SVEN_RS31615 or SVEN_RS31570 or SVEN_RS12495 or SVEN_RS31590 or SVEN_RS28960.
- D-Fructose 1-phosphate + Protein <=> D-Fructose + Protein in the cytoplasm. protein-N(pi)-phosphohistidine:D-fructose 1-phosphotransferase, encoded by SVEN_RS20130 or SVEN_RS04730.
- Protein + D-Mannitol <=> Protein + D-mannitol 1-phosphate in the cytoplasm. protein-N(pi)-phosphohistidine:mannitol 1-phosphotransferase, encoded by SVEN_RS20130 or SVEN_RS04730.
- Protein + D-Mannose <=> Protein + D-Mannose 6-phosphate in the cytoplasm. protein-N(pi)-phosphohistidine:D-mannose 6-phosphotransferase, encoded by SVEN_RS20130 or SVEN_RS04730.
- keto-L-sorbose + Protein <=> Sorbose + Protein in the cytoplasm. protein-N(pi)-phosphohistidine:L-sorbose 1-phosphotransferase, encoded by SVEN_RS20130 or SVEN_RS04730.
- D-Sorbitol + Protein <=> Protein + D-glucitol 6-phosphate in the cytoplasm. protein-N(pi)-phosphohistidine:D-sorbitol 6-phosphotransferase, encoded by SVEN_RS20130 or SVEN_RS04730.
- beta-D-fructofuranose 6-phosphate(2-) <=> D-Mannose 6-phosphate in the cytoplasm. D-mannose-6-phosphate aldose-ketose-isomerase, encoded by SVEN_RS13675.
- beta-D-fructofuranose 6-phosphate(2-) + ADP + H+ <=> ATP + D-Fructose in the cytoplasm. ATP:D-fructose 6-phosphotransferase, encoded by SVEN_RS01240.

Genes: SVEN_RS31605, SVEN_RS31615, SVEN_RS31570, SVEN_RS12495, SVEN_RS31590, SVEN_RS28960, SVEN_RS20130, SVEN_RS04730, SVEN_RS13675, SVEN_RS01240

Subsystem: Fructose and mannose metabolism